A KEGG organism pathway
Organism: Alcanivorax sp. NBRC 101098 (Prokaryotes > Bacteria > other Gammaproteobacteria > Alcanivorax)
Genes are placed on KEGG's reference pathway by orthology. The organism may not use every step.

Interactions and regulation (reference wiring, genes placed by orthology)
- AS19_24110 [ptsP] activates AS19_05650 [ptsO] by phosphorylation.
- AS19_05650 [ptsO] activates AS19_05670 [ptsN] by phosphorylation.
- Nitrogen is linked to AS19_05670 [ptsN] (relation type not given).

Genes
- AS19_24110: phosphoenolpyruvate-protein phosphotransferase [K08484; EC 2.7.3.9]
- AS19_05650: phosphotransferase system [K08485]
- AS19_05670: phosphotransferase system nitrogen regulatory IIA protein [K02806; EC 2.7.1.-]

Compounds on the reference map, across all species
Pyruvate; D-Glucose; Ascorbate; Phosphoenolpyruvate; Sucrose; D-Glucose 6-phosphate; D-Fructose; D-Galactose; N-Acetyl-D-glucosamine; D-Mannose; Cellobiose; Maltose; Lactose; D-Mannose 6-phosphate; D-Glucosamine; D-Glucosamine 6-phosphate; D-Fructose 1,6-bisphosphate; N-Acetyl-D-glucosamine 6-phosphate; Mannitol; D-Mannitol 1-phosphate; alpha,alpha'-Trehalose 6-phosphate; Nitrogen; D-Sorbitol; alpha,alpha-Trehalose; D-Fructose 1-phosphate; Sorbitol 6-phosphate; D-Galactose 6-phosphate; N-Acetyl-D-galactosamine; Salicin; Sorbose; Chitobiose; Galactitol; D-Glucoside; D-Galactosamine; N-Acetylmuramate; Sorbose 1-phosphate; Maltose 6'-phosphate; 2-Amino-2-deoxy-D-gluconate; 6-Phospho-beta-D-glucosyl-(1,4)-D-glucose; Lactose 6'-phosphate; Arbutin; Arbutin 6-phosphate; Salicin 6-phosphate; Galactitol 1-phosphate; N-Acetyl-D-galactosamine 6-phosphate; D-Galactosamine 6-phosphate; 2-O-(alpha-D-Mannosyl)-D-glycerate; L-Ascorbate 6-phosphate; Fructoselysine; Fructoselysine 6-phosphate; Sucrose 6-phosphate; N-Acetylmuramic acid 6-phosphate; 2-O-(6-Phospho-alpha-mannosyl)-D-glycerate; D-Glucosaminate-6-phosphate; Glucoselysine; Glucoselysine-6-phosphate; N,N'-Diacetylchitobiose 6'-phosphate

This pathway is Phosphotransferase system (PTS) - Alcanivorax sp. NBRC 101098.
KEGG pathway aln02060
Class: Environmental Information Processing > Membrane transport

The phosphoenolpyruvate (PEP)-dependent phosphotransferase system (PTS) is a major mechanism used by bacteria for uptake of carbohydrates, particularly hexoses, hexitols, and disaccharides, where the source of energy is from PEP. The PTS consists of two general components, enzyme I (EI) and histidine phosphocarrier protein (HPr), and of membrane-bound sugar specific permeases (enzymes II). Each enzyme II (EII) complex consists of one or two hydrophobic integral membrane domains (domains C and D) and two hydrophilic domains (domains A and B). EII complexes may exist as distinct proteins or as a single multidomain protein. The PTS catalyzes the uptake of carbohydrates and their conversion into their respective phosphoesters during transport. There are four successive phosphoryl transfers in the PTS. Initial autophosphorylation of EI, using PEP as a substrate, is followed by transfer of the phosphoryl group from EI to HPr. EIIA catalyzes the self-phosphoryl transfer from HPr after which the phosphoryl group is transferred to histidine or cysteine residues of EIIB. The sugar is transported through the membrane-bound EIIC and is phosphorylated by the appropriate sugar-specific EIIB.

Related pathways
- Fructose and mannose metabolism
